Pentose and glucuronate interconversions in Ilumatobacter coccineus YM16-304
Subsystem of KBase model GCF_000348785.1, a genome-scale metabolic model of Ilumatobacter coccineus YM16-304. It holds 5 reactions and 5 genes.
The model file names no subsystems; reactions are grouped by the subsystem or pathway that their identifiers have in BiGG, VMH, KEGG or MetaCyc, so a group may be only a fragment of its pathway.

1. ATP:D-xylulose 5-phosphotransferase, EC 2.7.1.17
   ATP + D-Lyxulose ⇌ ADP + H+ + D-Xylulose5-phosphate  (cytosol)
   Genes: YM304_RS14050 and YM304_RS10045

2. L-ribulose-5-phosphate 4-epimerase, EC 5.1.3.4
   L-ribulose-5-phosphate ⇌ D-Xylulose5-phosphate  (cytosol)
   Genes: YM304_RS20135

3. ATP:D-ribulose 5-phosphotransferase, EC 2.7.1.16, 2.7.1.47
   ATP + D-Ribulose ⇌ ADP + H+ + D-Ribulose5-phosphate  (cytosol)
   Genes: YM304_RS20145

4. UTP:alpha-D-glucose-1-phosphate uridylyltransferase, EC 2.7.7.9
   UTP + Glucose-1-phosphate ⇌ PPi + UDP-glucose  (cytosol)
   Genes: YM304_RS05515

5. ATP:L-ribulose 5-phosphotransferase, EC 2.7.1.16
   ATP + L-Ribulose ⇌ ADP + H+ + L-ribulose-5-phosphate  (cytosol)
   Genes: YM304_RS20145